One subsystem of EMBL GEMs Comamonas testosteroni TK102, a genome-scale metabolic model of Comamonas testosteroni TK102: 3 reactions and 4 genes.
The model file names no subsystems; reactions are grouped by the subsystem or pathway that their identifiers have in BiGG, VMH, KEGG or MetaCyc, so a group may be only a fragment of its pathway.

1. FMNH2 dependent monooxygenase
   Reduced FMN + O2 + Taurine => Aminoacetaldehyde + FMN + H+ + H2O + Sulfite  (cytosol)
   Genes: WP_043373906.1

2. Aminoacetaldehyde oxidation
   Aminoacetaldehyde + H2O + NAD+ => Glycine + 2 H+ + NADH  (cytosol)
   Genes: WP_019042691.1

3. Sulfite reductase (NADPH2), EC 1.8.1.2
   5 H+ + 3 NADPH + Sulfite => 3 H2O + Hydrogen sulfide + 3 NADP+  (cytosol)
   Genes: WP_003053498.1 and WP_043372263.1

Genes: WP_019042691.1, WP_043373906.1, WP_003053498.1, WP_043372263.1

Subsystem: Sulfur metabolism